One subsystem of Path2Models BMID000000142761, a genome-scale metabolic model of Streptococcus pyogenes MGAS1882: 1 reaction and 1 gene.
The model assigns no subsystems; reactions are grouped by the KEGG pathway of their KEGG reaction, so a group may be only a fragment of its pathway. Arrows are two-way because the pipeline did not curate directions.

- H2O + dTDP-4-dehydro-6-deoxy-alpha-D-glucose <-> dTDP-alpha-D-glucose in the intracellular. dTDPglucose 4,6-hydro-lyase (EC 4.2.1.46), encoded by MGAS1882_0761.

Subsystem: Biosynthesis of vancomycin group antibiotics